One subsystem of AGORA 1.03 Lactobacillus brevis subsp. gravesensis ATCC 27305, a genome-scale metabolic model of Lactobacillus brevis subsp. gravesensis ATCC 27305: 13 reactions and 14 genes.

reaction | equation | compartment | EC | gene rule | PMID
ATP phosphoribosyltransferase | ATP + 5-Phospho-alpha-D-ribose 1-diphosphate -> Diphosphate + 1-(5-Phosphoribosyl)-ATP | cytosol | 2.4.2.17 | 525310.3.peg.2770 and 525310.3.peg.2771 | -
phosphoribosyl-ATP pyrophosphatase | Water + 1-(5-Phosphoribosyl)-ATP -> proton + Diphosphate + 1-(5-Phosphoribosyl)-AMP | cytosol | 3.6.1.31 | 525310.3.peg.2777 | -
phosphoribosyl-AMP cyclohydrolase | Water + 1-(5-Phosphoribosyl)-AMP -> 1-(5-Phosphoribosyl)-5-[(5-phosphoribosylamino)methylideneamino]imidazole-4-carboxamide | cytosol | 3.5.4.19 | 525310.3.peg.2777 | -
1-(5-phosphoribosyl)-5-[(5-phosphoribosylamino)methylideneamino)imidazole-4-carboxamide isomerase | 1-(5-Phosphoribosyl)-5-[(5-phosphoribosylamino)methylideneamino]imidazole-4-carboxamide <-> 5-[(5-phospho-1-deoxyribulos-1-ylamino)methylideneamino]-1-(5-phosphoribosyl)imidazole-4-carboxamide | cytosol | 5.3.1.16 | 525310.3.peg.2774 | -
Imidazole-glycerol-3-phosphate synthase | L-glutamine + 5-[(5-phospho-1-deoxyribulos-1-ylamino)methylideneamino]-1-(5-phosphoribosyl)imidazole-4-carboxamide -> 5-Amino-1-(5-Phospho-D-ribosyl)imidazole-4-carboxamide + D-erythro-1-(Imidazol-4-yl)glycerol 3-phosphate + L-glutamate(1-) + proton | cytosol | 2.4.2.-, 4.1.3.-, 4.3.2. | 525310.3.peg.1721 or 525310.3.peg.2773 | -
imidazoleglycerol-phosphate dehydratase | D-erythro-1-(Imidazol-4-yl)glycerol 3-phosphate -> Water + 3-(Imidazol-4-yl)-2-oxopropyl phosphate | cytosol | 4.2.1.19 | 525310.3.peg.2772 | -
Histidinol-phosphate aminotransferase (EC 2.6.1.9) | 2-Oxoglutarate + L-Histidinol phosphate <-> L-glutamate(1-) + 3-(Imidazol-4-yl)-2-oxopropyl phosphate | cytosol | 2.6.1.9 | 525310.3.peg.1732 or 525310.3.peg.2778 | -
Nforglu[c] amidohydrolase | Water + N-Formyl-L-glutamate <-> Formate + L-glutamate(1-) | cytosol | 3.5.1.68 | 525310.3.peg.2249 | -
histidinol-phosphatase | Water + L-Histidinol phosphate -> L-Histidinol + hydrogenphosphate | cytosol | 3.1.3.15 | 525310.3.peg.1647 or 525310.3.peg.2769 | -
histidinol dehydrogenase | Water + L-Histidinol + 2 Nicotinamide adenine dinucleotide -> 3 proton + L-histidine + 2 Nicotinamide adenine dinucleotide - reduced | cytosol | 1.1.1.23 | 525310.3.peg.954 | -
L-histidinol:NAD+ oxidoreductase | L-Histidinol + Nicotinamide adenine dinucleotide <-> proton + L-Histidinal + Nicotinamide adenine dinucleotide - reduced | cytosol | - | 525310.3.peg.954 | -
L-histidinal:NAD+ oxidoreductase | Water + L-Histidinal + Nicotinamide adenine dinucleotide -> 2 proton + L-histidine + Nicotinamide adenine dinucleotide - reduced | cytosol | - | 525310.3.peg.954 | -
iad[c] amidohydrolase | Water + Indole-3-acetamide -> indole-3-acetate + Ammonium | cytosol | - | 525310.3.peg.474 | -

Subsystem: Histidine metabolism